Cardiolipin Biosynthesis CL(14:1(9Z)/16:1(11Z)/20:1(13Z)/22:1(9Z)) (PW011178)

Organism: Saccharomyces cerevisiae S288C
Source: YMDB

Proteins
Probable 1-acyl-sn-glycerol-3-phosphate acyltransferase (SLC1, YDL052C, P33333); Glycerol-3-phosphate O-acyltransferase 1 (GPT1, YBL011W, P32784); Glycerol-3-phosphate O-acyltransferase 2 (GPT2, YKR067W, P36148); Lysophospholipid acyltransferase (ALE1, YOR175C, Q08548); CDP-diacylglycerol--glycerol-3-phosphate 3-phosphatidyltransferase (PGS1, YCL004W, P25578); Phosphatidate cytidylyltransferase (CDS1, YBR029C, P38221); Cardiolipin synthase (CRD1, YDL142C, Q07560); Lipase 5 (TGL5, YOR081C, Q12043); Lipase 4 (TGL4, YKR089C, P36165); Phosphatidylglycerophosphatase GEP4, mitochondrial (GEP4, YHR100C, P38812); Taz1p (N1NWI7); Cld1p (N1P9W4); Mitochondrial distribution and morphology protein 35 (MDM35, YKL053C-A, O60200); Mitochondrial distribution and morphology protein 10 (MDM10, YAL010C, P18409); Maintenance of mitochondrial morphology protein 1 (MMM1, YLL006W, P41800); Mitochondrial distribution and morphology protein 34 (MDM34, YGL219C, P53083); Phosphatidate cytidylyltransferase, mitochondrial (TAM41, YGR046W, P53230); Protein UPS1, mitochondrial (UPS1, YLR193C, Q05776); Lysophosphatidic acid:oleoyl-CoA acyltransferase 1 (LOA1, YPR139C, Q06508); Mitochondrial distribution and morphology protein 12 (MDM12, YOL009C, Q92328)

Metabolites
Coenzyme A; Glycerol 3-phosphate; Pyrophosphate; LPA(16:0/0:0); Cytidine triphosphate; Palmityl-CoA; Dihydroxyacetone phosphate; Cytidine monophosphate; NADPH; NADP; hexadec-2-enoyl-CoA; palmitoyl-CoA; hydron; water; phosphate; PA(16:0/16:1(9Z)); CL(14:1(9Z)/16:1(11Z)/20:1(13Z)/22:1(9Z)); 1-MLCL(0:0/16:0/16:0/16:0); 2-MLCL(16:0/16:0/16:0/0:0); CDP-DG(14:1(9Z)/16:1(11Z)); CDP-DG(20:1(13Z)/22:1(9Z)); PA(14:1(9Z)/16:1(11Z)); PGP(14:1(9Z)/16:1(11Z)); PG(14:1(9Z)/16:1(11Z)); Glycerone phosphate

Reactions of these enzymes among the pathway's metabolites
1. PA(14:1(9Z)/16:1(11Z)) + Hydrogen Ion + Cytidine triphosphate => Pyrophosphate + CDP-DG(14:1(9Z)/16:1(11Z)); enzyme: Phosphatidate cytidylyltransferase (CDS1), Phosphatidate cytidylyltransferase, mitochondrial (TAM41)
2. CDP-DG(14:1(9Z)/16:1(11Z)) + Glycerol 3-phosphate => PGP(14:1(9Z)/16:1(11Z)) + Hydrogen Ion + Cytidine monophosphate; enzyme: CDP-diacylglycerol--glycerol-3-phosphate 3-phosphatidyltransferase (PGS1)
3. PGP(14:1(9Z)/16:1(11Z)) + Water => Phosphate + PG(14:1(9Z)/16:1(11Z)); enzyme: Phosphatidylglycerophosphatase GEP4, mitochondrial (GEP4)
4. PG(14:1(9Z)/16:1(11Z)) + CDP-DG(20:1(13Z)/22:1(9Z)) => Cytidine monophosphate + Hydrogen Ion + CL(14:1(9Z)/16:1(11Z)/20:1(13Z)/22:1(9Z)); enzyme: Cardiolipin synthase (CRD1)
5. CL(14:1(9Z)/16:1(11Z)/20:1(13Z)/22:1(9Z)) => 1-MLCL(0:0/16:0/16:0/16:0); enzyme: Cld1p (N1P9W4)
6. 2-MLCL(16:0/16:0/16:0/0:0) => CL(14:1(9Z)/16:1(11Z)/20:1(13Z)/22:1(9Z)); enzyme: Taz1p (N1NWI7)